# Cardiolipin Biosynthesis CL(i-13:0/i-15:0/a-25:0/a-25:0)[rac] (SMP0510950)

Organism: Mus musculus
Category: Metabolite Pathway / Metabolic

## Reactions among these elements
1. Dihydroxyacetone phosphate + NADH => Glycerol 3-phosphate + NAD; catalysed by Glycerol-3-phosphate dehydrogenase [NAD(+)], cytoplasmic (Gpd1)
2. Isotridecanoyl-CoA + Glycerol 3-phosphate => Coenzyme A + LysoPA(i-13:0/0:0); catalysed by Glycerol-3-phosphate acyltransferase
3. LysoPA(i-13:0/0:0) + Isopentadecanoyl-CoA => PA(i-13:0/i-15:0) + Coenzyme A; catalysed by 1-Acyl-sn-glycerol-3-phosphate acyltransferase epsilon
4. Cytidine triphosphate + PA(i-13:0/i-15:0) => Pyrophosphate + CDP-DG(i-13:0/i-15:0); catalysed by Phosphatidate cytidylyltransferase 2
5. CDP-DG(i-13:0/i-15:0) + Glycerol 3-phosphate => PGP(i-13:0/i-15:0) + Cytidine monophosphate; catalysed by CDP-diacylglycerol--glycerol-3-phosphate 3-phosphatidyltransferase, mitochondrial

## Proteins
Glycerol-3-phosphate dehydrogenase [NAD(+)], cytoplasmic (Gpd1, P13707); Glycerol-3-phosphate dehydrogenase [NAD(+)], cytoplasmic (Gpd1, Q5DTS5); 1-Acyl-sn-glycerol-3-phosphate acyltransferase epsilon (Agpat5, Q9D1E8); 1-acyl-sn-glycerol-3-phosphate acyltransferase epsilon (Agpat5, Q8CGN6); Phosphatidate cytidylyltransferase 2 (Cds2, Q99L43); Phosphatidate cytidylyltransferase 2 (Cds2, Q6NSU1); CDP-diacylglycerol--glycerol-3-phosphate 3-phosphatidyltransferase, mitochondrial (Pgs1, Q8BHF7); CDP-diacylglycerol--glycerol-3-phosphate 3-phosphatidyltransferase, mitochondrial (Pgs1, Q8R4R7); Phosphatidylglycerophosphatase and protein-tyrosine phosphatase 1 (Ptpmt1, Q66GT5); Phosphatidylglycerophosphatase and protein-tyrosine phosphatase 1 (Ptpmt1, Q9D622); Glycerol-3-phosphate acyltransferase; Cardiolipin synthase

## Genes in the diagram
Gpam, Crls1

## Metabolites
CDP-DG(a-25:0/a-25:0); CDP-DG(i-13:0/i-15:0); Coenzyme A; Cytidine monophosphate; Cytidine triphosphate; Dihydroxyacetone phosphate; Glycerol 3-phosphate; Hydrogen Ion; Isopentadecanoyl-CoA; Isotridecanoyl-CoA; LysoPA(i-13:0/0:0); NAD; NADH; PA(i-13:0/i-15:0); PG(16:0/16:0); PGP(i-13:0/i-15:0); Phosphate; Pyrophosphate; Water

## Summary
Cardiolipin (CL) is an important component of the inner mitochondrial membrane where it constitutes about 20% of the total lipid composition. It is essential for the optimal function of numerous enzymes that are involved in mitochondrial energy metabolism (Wikipedia). Cardiolipin biosynthesis occurs mainly in the mitochondria, but there also exists an alternative synthesis route for CDP-diacylglycerol that takes place in the endoplasmic reticulum. This second route may supplement this pathway. All membrane-localized enzymes are coloured dark green in the image. First, dihydroxyacetone phosphate (or glycerone phosphate) from glycolysis is used by the cytosolic enzyme glycerol-3-phosphate dehydrogenase [NAD(+)] to synthesize sn-glycerol 3-phosphate. Second, the mitochondrial outer membrane enzyme glycerol-3-phosphate acyltransferase esterifies an acyl-group to the sn-1 position of sn-glycerol 3-phosphate to form 1-acyl-sn-glycerol 3-phosphate (lysophosphatidic acid or LPA). Third, the enzyme 1-acyl-sn-glycerol-3-phosphate acyltransferase converts LPA into phosphatidic acid (PA or 1,2-diacyl-sn-glycerol 3-phosphate) by esterifying an acyl-group to the sn-2 position of the glycerol backbone. PA is then transferred to the inner mitochondrial membrane to continue cardiolipin synthesis. Fourth, magnesium-dependent phosphatidate cytidylyltransferase catalyzes the conversion of PA into CDP-diacylglycerol. Fifth, CDP-diacylglycerol--glycerol-3-phosphate 3-phosphatidyltransferase synthesizes phosphatidylglycerophosphate (PGP). Sixth, phosphatidylglycerophosphatase and protein-tyrosine phosphatase dephosphorylates PGP to form phosphatidylglycerol (PG). Last, cardiolipin synthase catalyzes the synthesis of cardiolipin by transferring a phosphatidyl group from a second CDP-diacylglycerol to PG. It requires a divalent metal cation cofactor.

## References
PMID 3027100, PMID 3755721, PMID 3015943, PMID 1721057, PMID 16682971, PMID 16141072